Pathway: Metabolic pathways - Acinetobacter baumannii SDF (part 5 of 6)
KEGG pathway abm01100
Organism: Acinetobacter baumannii SDF (Prokaryotes > Bacteria > other Gammaproteobacteria > Acinetobacter)
Genes are placed on KEGG's reference pathway by orthology. The organism may not use every step.

[Further reactions]
- (S)-Malate <=> Pyruvate + CO2. (S)-Malate + NADP+ <=> Pyruvate + CO2 + NADPH + H+ (R00216, EC 1.1.1.40). Catalysed by malate dehydrogenase (oxaloacetate-decarboxylating)(NADP+): ABSDF1183.
- Dihydrolipoylprotein <=> Lipoylprotein. Dihydrolipoylprotein + NAD+ <=> Lipoylprotein + NADH + H+ (R03815, EC 1.8.1.4). Catalysed by dihydrolipoyl dehydrogenase: ABSDF0493, lpd.
- UDP-alpha-D-galactose <=> UDP-glucose. UDP-glucose <=> UDP-alpha-D-galactose (R00291, EC 5.1.3.2). Catalysed by UDP-glucose 4-epimerase: galE (ABSDF0082).
- sn-Glycerol 3-phosphate <=> 1-Acyl-sn-glycerol 3-phosphate. sn-Glycerol 3-phosphate + Acyl-CoA <=> 1-Acyl-sn-glycerol 3-phosphate + CoA (R00851, EC 2.3.1.15). Catalysed by glycerol-3-phosphate O-acyltransferase: plsB (ABSDF0405).
- 1,2-Diacyl-sn-glycerol <=> Triacylglycerol. Triacylglycerol + CoA <=> 1,2-Diacyl-sn-glycerol + Acyl-CoA (R02251, EC 2.3.1.20). Catalysed by wax synthase / diacylglycerol O-acyltransferase: wax-dgaT (ABSDF0686).
- 2,5-Dioxopentanoate <=> 2-Oxoglutarate. 2,5-Dioxopentanoate + NADP+ + H2O <=> 2-Oxoglutarate + NADPH + H+ (R00264, EC 1.2.1.26). Catalysed by 2,5-dioxopentanoate dehydrogenase: ABSDF1409.
- (S)-1-Pyrroline-5-carboxylate <=> L-Proline. L-Proline + NAD+ <=> (S)-1-Pyrroline-5-carboxylate + NADH + H+ (R01248, EC 1.5.1.2). Catalysed by pyrroline-5-carboxylate reductase: proC.
- Prephenate <=> 3-(4-Hydroxyphenyl)pyruvate. Prephenate + NAD+ <=> 3-(4-Hydroxyphenyl)pyruvate + CO2 + NADH + H+ (R01728, EC 1.3.1.12). Catalysed by cyclohexadieny/prephenate dehydrogenase / 3-phosphoshikimate 1-carboxyvinyltransferase: ABSDF1252.
- L-Arogenate <=> L-Phenylalanine. L-Arogenate <=> L-Phenylalanine + H2O + CO2 (R00691, EC 4.2.1.51). Catalysed by chorismate mutase / prephenate dehydratase: pheA.
- D-Glucose 1-phosphate <=> D-Glucose 6-phosphate (R08639, EC 5.4.2.2). Catalysed by phosphomannomutase / phosphoglucomutase: algC.
- Hexadecanoic acid <=> Palmitoyl-CoA. ATP + Hexadecanoic acid + CoA <=> AMP + Palmitoyl-CoA + Diphosphate (R01280, EC 6.2.1.3). Catalysed by long-chain-fatty-acid---CoA ligase: fadD (ABSDF0218).
- Ubiquinone + NADH + H+ => Ubiquinol + NAD+. Ubiquinone + NADH + H+ + 4 H+ <=> Ubiquinol + NAD+ + 4 H+ (R11945, EC 7.1.1.2). Catalysed by NADH-quinone oxidoreductase subunit A: nuoA (ABSDF2714); NADH-quinone oxidoreductase subunit B: nuoB (ABSDF2713); NADH-quinone oxidoreductase subunit E: nuoE (ABSDF2711); NADH-quinone oxidoreductase subunit F: nuoF (ABSDF2710); NADH-quinone oxidoreductase subunit G: nuoG (ABSDF2709); NADH-quinone oxidoreductase subunit H: nuoH (ABSDF2708); NADH-quinone oxidoreductase subunit I: nuoI (ABSDF2707); NADH-quinone oxidoreductase subunit J: nuoJ (ABSDF2706); NADH-quinone oxidoreductase subunit K: nuoK (ABSDF2705); NADH-quinone oxidoreductase subunit L: nuoL (ABSDF2704); NADH-quinone oxidoreductase subunit M: nuoM (ABSDF2703); NADH-quinone oxidoreductase subunit N: nuoN (ABSDF2702); NADH-quinone oxidoreductase subunit C/D: nuoCD (ABSDF2712).
- D-Ribose 5-phosphate <=> 5-Phospho-alpha-D-ribose 1-diphosphate. ATP + D-Ribose 5-phosphate <=> AMP + 5-Phospho-alpha-D-ribose 1-diphosphate (R01049, EC 2.7.6.1). Catalysed by ribose-phosphate pyrophosphokinase: ABSDF1961, prs (ABSDF2627).
- 2-Oxoadipate <=> Glutaryl-CoA. 2-Oxoadipate + CoA + NAD+ <=> Glutaryl-CoA + CO2 + NADH + H+ (R01933, EC 1.2.1.-). Catalysed by dihydrolipoyl dehydrogenase: ABSDF0493, lpd; 2-oxoglutarate dehydrogenase E2 component (dihydrolipoamide succinyltransferase): sucB.
- 3-Dehydroshikimate <=> 3,4-Dihydroxybenzoate. 3-Dehydroshikimate <=> 3,4-Dihydroxybenzoate + H2O (R01627, EC 4.2.1.118). Catalysed by 3-dehydroshikimate dehydratase: quiC (ABSDF2013).
- Malonyl-[acyl-carrier protein] + Hexadecanoyl-[acp] <=> 3-Oxostearoyl-[acp]. Hexadecanoyl-[acp] + Malonyl-[acyl-carrier protein] <=> 3-Oxostearoyl-[acp] + Acyl-carrier protein + CO2 (R07762, EC 2.3.1.41). Catalysed by 3-oxoacyl-[acyl-carrier-protein] synthase I: fabB.
- 3-Oxostearoyl-[acp] <=> (3R)-3-Hydroxyoctadecanoyl-[acyl-carrier protein]. 3-Oxostearoyl-[acp] + NADPH + H+ <=> (3R)-3-Hydroxyoctadecanoyl-[acyl-carrier protein] + NADP+ (R07763, EC 1.1.1.100). Catalysed by 3-oxoacyl-[acyl-carrier protein] reductase: ABSDF2213, fabG.
- (3R)-3-Hydroxyoctadecanoyl-[acyl-carrier protein] <=> (2E)-Octadecenoyl-[acp]. (3R)-3-Hydroxyoctadecanoyl-[acyl-carrier protein] <=> (2E)-Octadecenoyl-[acp] + H2O (R07764, EC 2.3.1.-, 4.2.1.-). Catalysed by 3-hydroxyacyl-[acyl-carrier-protein] dehydratase: fabZ.
- (2E)-Octadecenoyl-[acp] <=> Octadecanoyl-[acyl-carrier protein]. (2E)-Octadecenoyl-[acp] + NADH + H+ <=> Octadecanoyl-[acyl-carrier protein] + NAD+ (R07765, EC 1.3.1.9). Catalysed by enoyl-[acyl-carrier protein] reductase I: fabI.
- Retinol <=> Retinal. Retinol + NAD+ <=> Retinal + NADH + H+ (R02124, EC 1.1.1.1). Catalysed by alcohol dehydrogenase: ABSDF0756, ABSDF2205.
- CoA <=> Acyl-carrier protein. CoA + Apo-[acyl-carrier protein] <=> Adenosine 3',5'-bisphosphate + Acyl-carrier protein (R01625, EC 2.7.8.-). Catalysed by 4'-phosphopantetheinyl transferase: ABSDF2994.
- Pantetheine 4'-phosphate <=> Dephospho-CoA. Dephospho-CoA + H2O <=> Pantetheine 4'-phosphate + AMP (R03036, EC 3.6.1.9). Catalysed by nucleoside triphosphate diphosphatase: ABSDF2937.
- (S)-3-Hydroxybutanoyl-CoA <=> (R)-3-Hydroxybutanoyl-CoA (R03276, EC 5.1.2.3). Catalysed by 3-hydroxyacyl-CoA dehydrogenase / enoyl-CoA hydratase / 3-hydroxybutyryl-CoA epimerase: ABSDF0590; 3-hydroxyacyl-CoA dehydrogenase / enoyl-CoA hydratase / 3-hydroxybutyryl-CoA epimerase / enoyl-CoA isomerase: fadB.
- (R)-3-Hydroxybutanoyl-CoA <=> Poly-beta-hydroxybutyrate. n (R)-3-Hydroxybutanoyl-CoA <=> Poly-beta-hydroxybutyrate + n CoA (R04254, EC 2.3.1.304). Catalysed by poly[(R)-3-hydroxyalkanoate] polymerase subunit PhaC: ABSDF1303.
- 3-Oxopropanoate <=> beta-Alanine. beta-Alanine + 2-Oxoglutarate <=> 3-Oxopropanoate + L-Glutamate (R00908, EC 2.6.1.19). Catalysed by 4-aminobutyrate aminotransferase: gabT.
- Propanoyl-CoA <=> 2-Methylacetoacetyl-CoA. Propanoyl-CoA + Acetyl-CoA <=> CoA + 2-Methylacetoacetyl-CoA (R00927, EC 2.3.1.16). Catalysed by acetyl-CoA acyltransferase: fadA.
- L-Glutamate <=> L-Glutamine. L-Glutamine + H2O <=> L-Glutamate + Ammonia (R00256, EC 3.5.1.38, 6.3.5.5). Catalysed by carbamoyl-phosphate synthase large subunit: carB; carbamoyl-phosphate synthase small subunit: carA; glutamin-(asparagin-)ase: aspQ (ABSDF2183).
- L-Glutamate <=> D-Glutamate (R00260, EC 5.1.1.3). Catalysed by glutamate racemase: murI (ABSDF3131), ABSDF3535.
- 2-Oxoglutarate <=> L-Glutamate. 2 L-Glutamate + NADP+ <=> L-Glutamine + 2-Oxoglutarate + NADPH + H+ (R00114, EC 1.4.1.13). Catalysed by glutamate synthase (NADPH) large chain: gltB; glutamate synthase (NADPH) small chain: gltD.
- L-Glutamate <=> (S)-1-Pyrroline-5-carboxylate. (S)-1-Pyrroline-5-carboxylate + NAD+ + 2 H2O <=> L-Glutamate + NADH + H+ (R00707, EC 1.2.1.88). Catalysed by RHH-type transcriptional regulator, proline utilization regulon repressor / proline dehydrogenase / delta 1-pyrroline-5-carboxylate dehydrogenase: putA.
- 2-Oxoglutarate <=> L-Glutamate. L-Glutamate + NAD+ + H2O <=> 2-Oxoglutarate + Ammonia + NADH + H+ (R00243, EC 1.4.1.3). Catalysed by glutamate dehydrogenase (NAD(P)+): gdh.
- Glyoxylate <=> Glycolate. Glycolate + NADP+ <=> Glyoxylate + NADPH + H+ (R00465, EC 1.1.1.79). Catalysed by glyoxylate/hydroxypyruvate/2-ketogluconate reductase: tkrA.
- (4R)-4-Hydroxy-2-oxoglutarate <=> L-erythro-4-Hydroxyglutamate. L-erythro-4-Hydroxyglutamate + 2-Oxoglutarate <=> (4R)-4-Hydroxy-2-oxoglutarate + L-Glutamate (R05052, EC 2.6.1.1). Catalysed by aspartate aminotransferase: aspC.
- L-erythro-4-Hydroxyglutamate <=> L-1-Pyrroline-3-hydroxy-5-carboxylate. L-1-Pyrroline-3-hydroxy-5-carboxylate + NAD+ + 2 H2O <=> L-erythro-4-Hydroxyglutamate + NADH + H+ (R04444, EC 1.2.1.88). Catalysed by RHH-type transcriptional regulator, proline utilization regulon repressor / proline dehydrogenase / delta 1-pyrroline-5-carboxylate dehydrogenase: putA.
- L-erythro-4-Hydroxyglutamate <=> L-1-Pyrroline-3-hydroxy-5-carboxylate. L-1-Pyrroline-3-hydroxy-5-carboxylate + NADP+ + 2 H2O <=> L-erythro-4-Hydroxyglutamate + NADPH + H+ (R04445, EC 1.2.1.88). Catalysed by RHH-type transcriptional regulator, proline utilization regulon repressor / proline dehydrogenase / delta 1-pyrroline-5-carboxylate dehydrogenase: putA.
- L-erythro-4-Hydroxyglutamate <=> L-4-Hydroxyglutamate semialdehyde. L-erythro-4-Hydroxyglutamate + NADH + H+ <=> L-4-Hydroxyglutamate semialdehyde + NAD+ + H2O (R05051, EC 1.2.1.88). Catalysed by RHH-type transcriptional regulator, proline utilization regulon repressor / proline dehydrogenase / delta 1-pyrroline-5-carboxylate dehydrogenase: putA.
- Hydroxypyruvate <=> 2-Hydroxy-3-oxopropanoate (R01394, EC 5.3.1.22). Catalysed by hydroxypyruvate isomerase: hyi (ABSDF2948).
- Pyruvate <=> (S)-Lactate. (S)-Lactate + 2 Ferricytochrome c <=> Pyruvate + 2 Ferrocytochrome c + 2 H+ (R00196, EC 1.1.2.3). Catalysed by L-lactate dehydrogenase (cytochrome): lldD (ABSDF0087).
- Acetate <=> Acetyl adenylate. ATP + Acetate <=> Diphosphate + Acetyl adenylate (R00316, EC 6.2.1.1). Catalysed by acetyl-CoA synthetase: ABSDF0123, ABSDF1591, acs.
- Acetyl adenylate <=> Acetyl-CoA. Acetyl adenylate + CoA <=> AMP + Acetyl-CoA (R00236, EC 6.2.1.1). Catalysed by acetyl-CoA synthetase: ABSDF0123, ABSDF1591, acs.
- Acetaldehyde <=> Acetate. Acetaldehyde + NADP+ + H2O <=> Acetate + NADPH + H+ (R00711, EC 1.2.1.-). Catalysed by aldehyde dehydrogenase: ald1 (ABSDF1638).
- Pyruvate <=> Acetyl-CoA. Pyruvate + CoA + NAD+ <=> Acetyl-CoA + CO2 + NADH + H+ (R00209, EC 1.2.1.104). Catalysed by pyruvate dehydrogenase E1 component: aceE (ABSDF3463); dihydrolipoyl dehydrogenase: ABSDF0493, lpd; pyruvate dehydrogenase E2 component (dihydrolipoyllysine-residue acetyltransferase): aceF (ABSDF3462).
- Pyruvate <=> (R)-Lactate. (R)-Lactate + NAD+ <=> Pyruvate + NADH + H+ (R00704, EC 1.1.1.28). Catalysed by D-lactate dehydrogenase (quinone): dld (ABSDF0088).
- Pyruvate <=> L-Cysteine. L-Cysteine + H2O <=> Hydrogen sulfide + Pyruvate + Ammonia (R00782, EC 4.4.1.13). Catalysed by cysteine-S-conjugate beta-lyase: ABSDF0419.
- L-Cystine <=> Thiocysteine. L-Cystine + H2O <=> Pyruvate + Ammonia + Thiocysteine (R02408, EC 4.4.1.13). Catalysed by cysteine-S-conjugate beta-lyase: ABSDF0419.
- L-Cysteate <=> 3-Sulfopyruvate. L-Cysteate + 2-Oxoglutarate <=> 3-Sulfopyruvate + L-Glutamate (R02433, EC 2.6.1.1). Catalysed by aspartate aminotransferase: aspC.
- D-Alanine <=> D-Alanyl-D-alanine. ATP + 2 D-Alanine <=> ADP + Orthophosphate + D-Alanyl-D-alanine (R01150, EC 6.3.2.4). Catalysed by D-alanine-D-alanine ligase: ddlB (ABSDF3470).
- Pyruvate <=> Mercaptopyruvate. Mercaptopyruvate + Thioredoxin <=> Hydrogen sulfide + Pyruvate + Thioredoxin disulfide (R03105, EC 2.8.1.2). Catalysed by thiosulfate/3-mercaptopyruvate sulfurtransferase: rhdA (ABSDF3527).
- 3-Sulfinylpyruvate <=> 3-Sulfino-L-alanine. 3-Sulfino-L-alanine + 2-Oxoglutarate <=> 3-Sulfinylpyruvate + L-Glutamate (R02619, EC 2.6.1.1). Catalysed by aspartate aminotransferase: aspC.
- L-Cysteine + [Enzyme]-cysteine <=> [Enzyme]-S-sulfanylcysteine. [Enzyme]-cysteine + L-Cysteine <=> [Enzyme]-S-sulfanylcysteine + L-Alanine (R07460, EC 2.8.1.7). Catalysed by cysteine desulfurase: iscS (ABSDF1853).
- Pyruvate <=> (R)-Lactate. (R)-Lactate + Quinone <=> Pyruvate + Hydroquinone (R11591, EC 1.1.5.12). Catalysed by D-lactate dehydrogenase (quinone): dld.
- Mercaptopyruvate <=> L-Cysteine. L-Cysteine + 2-Oxoglutarate <=> Mercaptopyruvate + Glutamate (R00896, EC 2.6.1.1). Catalysed by aspartate aminotransferase: aspC.
- Oxaloacetate <=> L-Aspartate. L-Aspartate + H2O + Oxygen <=> Oxaloacetate + Ammonia + Hydrogen peroxide (R00357, EC 1.4.3.16). Catalysed by L-aspartate oxidase: nadB.
- 2-Oxoglutarate <=> Succinyl-CoA. 2-Oxoglutarate + CoA + NAD+ <=> Succinyl-CoA + CO2 + NADH + H+ (R08549, EC 1.2.1.105). Catalysed by 2-oxoglutarate dehydrogenase E1 component: sucA; dihydrolipoyl dehydrogenase: ABSDF0493, lpd; 2-oxoglutarate dehydrogenase E2 component (dihydrolipoamide succinyltransferase): sucB.
- D-Glutamate <=> D-Glutamine. D-Glutamine + H2O <=> D-Glutamate + Ammonia (R01579, EC 3.5.1.38). Catalysed by glutamin-(asparagin-)ase: aspQ.
- 2-Methylpropanoyl-CoA <=> 2-Methylprop-2-enoyl-CoA. 2-Methylpropanoyl-CoA + Acceptor <=> 2-Methylprop-2-enoyl-CoA + Reduced acceptor (R02661, EC 1.3.8.1, 1.3.8.7). Catalysed by butyryl-CoA dehydrogenase: ABSDF0124; acyl-CoA dehydrogenase: ABSDF1861, ABSDF2875.
- 2-Methylprop-2-enoyl-CoA <=> (S)-3-Hydroxyisobutyryl-CoA. 2-Methylprop-2-enoyl-CoA + H2O <=> (S)-3-Hydroxyisobutyryl-CoA (R04224, EC 4.2.1.17). Catalysed by 3-hydroxyacyl-CoA dehydrogenase / enoyl-CoA hydratase / 3-hydroxybutyryl-CoA epimerase: ABSDF0590; 3-hydroxyacyl-CoA dehydrogenase / enoyl-CoA hydratase / 3-hydroxybutyryl-CoA epimerase / enoyl-CoA isomerase: fadB.
- (S)-3-Hydroxyisobutyrate <=> (S)-Methylmalonate semialdehyde. (S)-3-Hydroxyisobutyrate + NAD+ <=> (S)-Methylmalonate semialdehyde + NADH + H+ (R05066, EC 1.1.1.31). Catalysed by 3-hydroxyisobutyrate dehydrogenase: mmsB (ABSDF0122).
- (S)-Methylmalonate semialdehyde <=> Propanoyl-CoA. (S)-Methylmalonate semialdehyde + CoA + NAD+ <=> Propanoyl-CoA + CO2 + NADH + H+ (R00935, EC 1.2.1.27). Catalysed by malonate-semialdehyde dehydrogenase (acetylating) / methylmalonate-semialdehyde dehydrogenase: mmsA.
- D-Phenylalanine <=> Phenylpyruvate. D-Phenylalanine + H2O + Quinone <=> Phenylpyruvate + Ammonia + Hydroquinone (R01374, EC 1.4.5.1). Catalysed by D-amino-acid dehydrogenase: dadA (ABSDF0116), dadA (ABSDF1670).
- Phenylpyruvate <=> 2-Hydroxyphenylacetate. Phenylpyruvate + Oxygen <=> 2-Hydroxyphenylacetate + CO2 (R01372, EC 1.13.11.27). Catalysed by 4-hydroxyphenylpyruvate dioxygenase: hpd.
- Itaconate <=> Itaconyl-CoA. ATP + Itaconate + CoA <=> ADP + Orthophosphate + Itaconyl-CoA (R02404, EC 6.2.1.5). Catalysed by succinyl-CoA synthetase alpha subunit: sucD; succinyl-CoA synthetase beta subunit: sucC.
- GTP <=> GMP. GTP + H2O <=> GMP + Diphosphate (R00426, EC 3.6.1.9). Catalysed by nucleoside triphosphate diphosphatase: ABSDF2937.
- GTP <=> Guanosine 3'-diphosphate 5'-triphosphate. ATP + GTP <=> AMP + Guanosine 3'-diphosphate 5'-triphosphate (R00429, EC 2.7.6.5). Catalysed by GTP pyrophosphokinase: relA (ABSDF2941); GTP diphosphokinase / guanosine-3',5'-bis(diphosphate) 3'-diphosphatase: ABSDF0320.
- Guanosine 3'-diphosphate 5'-triphosphate <=> Guanosine 3',5'-bis(diphosphate). Guanosine 3'-diphosphate 5'-triphosphate + H2O <=> Guanosine 3',5'-bis(diphosphate) + Orthophosphate (R03409, EC 3.6.1.11, 3.6.1.40). Catalysed by exopolyphosphatase / guanosine-5'-triphosphate,3'-diphosphate pyrophosphatase: ppx (ABSDF2902).
- Guanosine 3',5'-bis(diphosphate) <=> GDP. Guanosine 3',5'-bis(diphosphate) + H2O <=> GDP + Diphosphate (R00336, EC 3.1.7.2). Catalysed by GTP diphosphokinase / guanosine-3',5'-bis(diphosphate) 3'-diphosphatase: ABSDF0320.
- Guanine <=> GMP. GMP + Diphosphate <=> Guanine + 5-Phospho-alpha-D-ribose 1-diphosphate (R01229, EC 2.4.2.22, 2.4.2.8). Catalysed by hypoxanthine phosphoribosyltransferase: hpt (ABSDF3674); xanthine phosphoribosyltransferase: xpt (ABSDF0471).
- Xanthine <=> Xanthosine 5'-phosphate. Xanthosine 5'-phosphate + Diphosphate <=> Xanthine + 5-Phospho-alpha-D-ribose 1-diphosphate (R02142, EC 2.4.2.22, 2.4.2.8). Catalysed by hypoxanthine phosphoribosyltransferase: hpt; xanthine phosphoribosyltransferase: xpt.
- Xanthosine 5'-phosphate <=> Xanthosine. Xanthosine 5'-phosphate + H2O <=> Xanthosine + Orthophosphate (R02719, EC 3.1.3.5). Catalysed by 5'-nucleotidase: conserved hypothetical protein; 5'/3'-nucleotidase: surE.
- Xanthosine <=> Xanthine. Xanthosine + Orthophosphate <=> Xanthine + alpha-D-Ribose 1-phosphate (R02297, EC 2.4.2.1). Catalysed by purine/pyrimidine-nucleoside phosphorylase: ABSDF3198.
- dGTP <=> dGMP. dGTP + H2O <=> dGMP + Diphosphate (R01855, EC 3.6.1.-). Catalysed by XTP/dITP diphosphohydrolase: ABSDF3036.
- dGTP <=> Deoxyguanosine. dGTP + H2O <=> Deoxyguanosine + Triphosphate (R01856, EC 3.1.5.1). Catalysed by dGTPase: dgt (ABSDF0917).
- Deoxyguanosine <=> dGMP. dGMP + H2O <=> Deoxyguanosine + Orthophosphate (R01968, EC 3.1.3.5). Catalysed by 5'-nucleotidase: conserved hypothetical protein; 5'/3'-nucleotidase: surE.
- Dihydrofolate <=> Folate. Dihydrofolate + NAD+ <=> Folate + NADH + H+ (R02235, EC 1.5.1.3). Catalysed by dihydrofolate reductase: folA.
- Folate <=> Tetrahydrofolate. Tetrahydrofolate + 2 NAD+ <=> Folate + 2 NADH + 2 H+ (R00937, EC 1.5.1.3). Catalysed by dihydrofolate reductase: folA.
- Tetrahydrofolate <=> 10-Formyltetrahydrofolate. 10-Formyltetrahydrofolate + H2O <=> Formate + Tetrahydrofolate (R00944, EC 3.5.1.10). Catalysed by formyltetrahydrofolate deformylase: purU1 (ABSDF3060).
- Folinic acid <=> 5,10-Methenyltetrahydrofolate. ATP + Folinic acid + H+ <=> ADP + Orthophosphate + 5,10-Methenyltetrahydrofolate (R02301, EC 6.3.3.2). Catalysed by 5-formyltetrahydrofolate cyclo-ligase: ABSDF2353.
- Tetrahydrofolate <=> 10-Formyltetrahydrofolate. L-Methionyl-tRNA + 10-Formyltetrahydrofolate <=> Tetrahydrofolate + N-Formylmethionyl-tRNA (R03940, EC 2.1.2.9). Catalysed by methionyl-tRNA formyltransferase: fmt (ABSDF3648).
- Tetrahydrofolate <=> 5,10-Methenyltetrahydrofolate. 5'-Phosphoribosylglycinamide + 5,10-Methenyltetrahydrofolate + H2O <=> 5'-Phosphoribosyl-N-formylglycinamide + Tetrahydrofolate (R04326, EC 2.1.2.2). Catalysed by phosphoribosylglycinamide formyltransferase 1: purN.
- Folate <=> Tetrahydrofolate. Tetrahydrofolate + 2 NADP+ <=> Folate + 2 NADPH + 2 H+ (R00940, EC 1.5.1.3). Catalysed by dihydrofolate reductase: folA.
- Dihydrofolate <=> Folate. Dihydrofolate + NADP+ <=> Folate + NADPH + H+ (R02236, EC 1.5.1.3). Catalysed by dihydrofolate reductase: folA.
- Thiosulfate <=> Sulfite. Thiosulfate + Cyanide ion <=> Sulfite + Thiocyanate (R01931, EC 2.8.1.1). Catalysed by thiosulfate/3-mercaptopyruvate sulfurtransferase: rhdA.
- P1,P4-Bis(5'-adenosyl)tetraphosphate <=> ADP. P1,P4-Bis(5'-adenosyl)tetraphosphate + H2O <=> 2 ADP (R00125, EC 3.6.1.41). Catalysed by bis(5'-nucleosyl)-tetraphosphatase (symmetrical): apaH (ABSDF2860).
- Adenosine <=> Adenine. Adenosine + Orthophosphate <=> Adenine + alpha-D-Ribose 1-phosphate (R01561, EC 2.4.2.1). Catalysed by purine-nucleoside/S-methyl-5'-thioadenosine phosphorylase / adenosine deaminase: ABSDF2619; purine/pyrimidine-nucleoside phosphorylase: ABSDF3198.
- ATP <=> AMP. ATP + H2O <=> AMP + Diphosphate (R00087, EC 3.6.1.9). Catalysed by nucleoside triphosphate diphosphatase: ABSDF2937.
- 3',5'-Cyclic AMP <=> AMP. 3',5'-Cyclic AMP + H2O <=> AMP (R00191, EC 3.1.4.53). Catalysed by 3',5'-cyclic-AMP phosphodiesterase: icc (ABSDF3283).
- dADP <=> dAMP. ATP + dAMP <=> ADP + dADP (R01547, EC 2.7.4.3). Catalysed by adenylate kinase: adk.
- dAMP <=> Deoxyadenosine. dAMP + H2O <=> Deoxyadenosine + Orthophosphate (R02088, EC 3.1.3.5). Catalysed by 5'-nucleotidase: conserved hypothetical protein; 5'/3'-nucleotidase: surE.
- Deoxyadenosine <=> Deoxyinosine. Deoxyadenosine + H2O <=> Deoxyinosine + Ammonia (R02556, EC 3.5.4.4). Catalysed by adenosine deaminase: add.
- Dimethyl sulfone <=> Methanesulfonic acid. Dimethyl sulfone + 2 Reduced FMN + 2 Oxygen <=> Methanesulfonic acid + Formaldehyde + 2 FMN + 2 H2O (R10203, EC 1.14.14.35). Catalysed by dimethylsulfone monooxygenase: ABSDF3433.
- Methanesulfonic acid <=> Sulfite. Methanesulfonic acid + Reduced FMN + Oxygen <=> FMN + Sulfite + H2O + Formaldehyde (R10206, EC 1.14.14.34, 1.14.14.5). Catalysed by FMN reductase: msuE (ABSDF3432); alkanesulfonate monooxygenase: ssuD (ABSDF0035).
- Cob(I)yrinate a,c diamide <=> Adenosyl cobyrinate a,c diamide. Cob(I)yrinate a,c diamide + ATP <=> Adenosyl cobyrinate a,c diamide + Triphosphate (R05220, EC 2.5.1.17). Catalysed by cob(I)alamin adenosyltransferase: ABSDF0559.
- Hypoxanthine <=> Adenine. Adenine + H2O <=> Hypoxanthine + Ammonia (R01244, EC 3.5.4.2). Catalysed by adenine deaminase: add (ABSDF1427).
- IMP <=> Hypoxanthine. IMP + Diphosphate <=> Hypoxanthine + 5-Phospho-alpha-D-ribose 1-diphosphate (R01132, EC 2.4.2.8). Catalysed by hypoxanthine phosphoribosyltransferase: hpt.
- Dimethylallyl diphosphate <=> tRNA containing 6-isopentenyladenosine. Dimethylallyl diphosphate + tRNA adenine <=> Diphosphate + tRNA containing 6-isopentenyladenosine (R01122, EC 2.5.1.75). Catalysed by tRNA dimethylallyltransferase: miaA (ABSDF1624).
- 3-Methyl-2-oxobutanoic acid <=> L-Valine. L-Valine + Pyruvate <=> 3-Methyl-2-oxobutanoic acid + L-Alanine (R01215, EC 2.6.1.66). Catalysed by alanine-synthesizing transaminase: ABSDF2181.
- D-Fructose 1-phosphate <=> Glycerone phosphate. D-Fructose 1-phosphate <=> Glycerone phosphate + D-Glyceraldehyde (R02568, EC 4.1.2.13). Catalysed by fructose-bisphosphate aldolase, class II: fda.
- CTP <=> CMP. CTP + H2O <=> CMP + Diphosphate (R00515, EC 3.6.1.9, 3.6.1.-). Catalysed by nucleoside triphosphate diphosphatase: ABSDF2937; nucleoside triphosphate pyrophosphatase: ABSDF0683.
- CMP <=> Cytidine. CMP + H2O <=> Cytidine + Orthophosphate (R00511, EC 3.1.3.5). Catalysed by 5'-nucleotidase: conserved hypothetical protein; 5'/3'-nucleotidase: surE.
- Cytidine <=> Cytosine. Cytidine + Orthophosphate <=> Cytosine + alpha-D-Ribose 1-phosphate (R02296, EC 2.4.2.2). Catalysed by purine/pyrimidine-nucleoside phosphorylase: ABSDF3198.
- CDP <=> CMP. ATP + CMP <=> ADP + CDP (R00512, EC 2.7.4.25). Catalysed by CMP/dCMP kinase: cmk (ABSDF1737).
- dCTP <=> dUTP. dCTP + H2O <=> dUTP + Ammonia (R02325, EC 3.5.4.13). Catalysed by dCTP deaminase: dcd (ABSDF2679).
- dUDP <=> dUMP. ATP + dUMP <=> ADP + dUDP (R02098, EC 2.7.4.9). Catalysed by dTMP kinase: tmk.
- (S)-5-Amino-3-oxohexanoic acid <=> L-3-Aminobutyryl-CoA. (S)-5-Amino-3-oxohexanoic acid + Acetyl-CoA <=> L-3-Aminobutyryl-CoA + Acetoacetate (R10564, EC 2.3.1.247). Catalysed by 3-keto-5-aminohexanoate cleavage enzyme: ABSDF1527.
- L-Serine <=> 5,10-Methylenetetrahydromethanopterin. L-Serine + 5,6,7,8-Tetrahydromethanopterin <=> 5,10-Methylenetetrahydromethanopterin + Glycine + H2O (R09099, EC 2.1.2.1). Catalysed by glycine hydroxymethyltransferase: glyA.
- N-Acetyl-D-glucosamine <=> N-Acetyl-alpha-D-glucosamine 1-phosphate. N-Acetyl-D-glucosamine + ATP <=> N-Acetyl-alpha-D-glucosamine 1-phosphate + ADP (R08968, EC 2.7.1.162, 2.7.1.-). Catalysed by N-acetylmuramate 1-kinase: ABSDF1715.
- Chitobiose <=> N-Acetyl-D-glucosamine. Chitobiose + H2O <=> 2 N-Acetyl-D-glucosamine (R00022, EC 3.2.1.52). Catalysed by beta-N-acetylhexosaminidase: nagZ (ABSDF3011).
- Uroporphyrinogen I <=> Coproporphyrinogen I. Uroporphyrinogen I <=> Coproporphyrinogen I + 4 CO2 (R04972, EC 4.1.1.37). Catalysed by uroporphyrinogen decarboxylase: hemE.
- Heme <=> Heme O. Heme + H2O + trans,trans-Farnesyl diphosphate <=> Heme O + Diphosphate (R07411, EC 2.5.1.141). Catalysed by heme o synthase: cyoE (ABSDF1571).
- Hydroxyproline <=> L-1-Pyrroline-3-hydroxy-5-carboxylate. Hydroxyproline + NAD+ <=> L-1-Pyrroline-3-hydroxy-5-carboxylate + NADH + H+ (R03291, EC 1.5.1.2). Catalysed by pyrroline-5-carboxylate reductase: proC.
- Hydroxyproline <=> L-1-Pyrroline-3-hydroxy-5-carboxylate. Hydroxyproline + NADP+ <=> L-1-Pyrroline-3-hydroxy-5-carboxylate + NADPH + H+ (R03293, EC 1.5.1.2). Catalysed by pyrroline-5-carboxylate reductase: proC.
- alpha-D-Ribose 1-phosphate <=> D-Ribose 5-phosphate (R01057, EC 5.4.2.2). Catalysed by phosphomannomutase / phosphoglucomutase: algC.
- UMP <=> UTP. UTP + H2O <=> UMP + Diphosphate (R00662, EC 3.6.1.9, 3.6.1.-). Catalysed by nucleoside triphosphate diphosphatase: ABSDF2937; nucleoside triphosphate pyrophosphatase: ABSDF0683.
- UMP <=> Uridine. UMP + H2O <=> Uridine + Orthophosphate (R00963, EC 3.1.3.5). Catalysed by 5'-nucleotidase: conserved hypothetical protein; 5'/3'-nucleotidase: surE.
- UMP <=> Uracil. UMP + Diphosphate <=> Uracil + 5-Phospho-alpha-D-ribose 1-diphosphate (R00966, EC 2.4.2.9). Catalysed by uracil phosphoribosyltransferase: upp (ABSDF2701).
- Thiamin diphosphate <=> Thiamin monophosphate. Thiamin diphosphate + H2O <=> Thiamin monophosphate + Orthophosphate (R00615, EC 3.6.1.-). Catalysed by ribosome biogenesis GTPase / thiamine phosphate phosphatase: ABSDF2990.
- Thiamin diphosphate <=> Thiamin triphosphate. Thiamin diphosphate + ADP <=> Thiamin triphosphate + AMP (R11319, EC 2.7.4.3). Catalysed by adenylate kinase: adk.
- 1-Phosphatidyl-D-myo-inositol <=> Inositol 1-phosphate. 1-Phosphatidyl-D-myo-inositol + H2O <=> Inositol 1-phosphate + 1,2-Diacyl-sn-glycerol (R03332, EC 3.1.4.3). Catalysed by phospholipase C: plc (ABSDF0054), plc (ABSDF2207).
- Inositol 1-phosphate <=> myo-Inositol. Inositol 1-phosphate + H2O <=> myo-Inositol + Orthophosphate (R01185, EC 3.1.3.25). Catalysed by myo-inositol-1(or 4)-monophosphatase: suhB.
- Menaquinone <=> Menaquinol. Menaquinone + H+ + NADH <=> Menaquinol + NAD+ (R02964, EC 1.6.5.2). Catalysed by NAD(P)H dehydrogenase (quinone): ABSDF0690; NAD(P)H dehydrogenase (quinone): wrbA (ABSDF0470), ABSDF2618.
- 2-Polyprenyl-6-methoxyphenol <=> 2-Polyprenyl-6-methoxy-1,4-benzoquinone. 2-Polyprenyl-6-methoxyphenol + Oxygen <=> 2-Polyprenyl-6-methoxy-1,4-benzoquinone + H2O (R08773, EC 1.14.13.-). Catalysed by 2-octaprenyl-6-methoxyphenol hydroxylase: ubiH.
- 2-Polyprenyl-6-methoxy-1,4-benzoquinone <=> 2-Polyprenyl-3-methyl-6-methoxy-1,4-benzoquinone. 2-Polyprenyl-6-methoxy-1,4-benzoquinone + S-Adenosyl-L-methionine <=> 2-Polyprenyl-3-methyl-6-methoxy-1,4-benzoquinone + S-Adenosyl-L-homocysteine (R08774). Catalysed by demethylmenaquinone methyltransferase / 2-methoxy-6-polyprenyl-1,4-benzoquinol methylase: ubiE.
- 2-Polyprenyl-3-methyl-6-methoxy-1,4-benzoquinone <=> 2-Polyprenyl-3-methyl-5-hydroxy-6-methoxy-1,4-benzoquinone. 2-Polyprenyl-3-methyl-6-methoxy-1,4-benzoquinone + Reduced acceptor + Oxygen <=> 2-Polyprenyl-3-methyl-5-hydroxy-6-methoxy-1,4-benzoquinone + Acceptor + H2O (R08775, EC 1.14.13.-). Catalysed by 3-demethoxyubiquinol 3-hydroxylase: ABSDF1605.
- Links Ubiquinol and Ubiquinone. 2 Ubiquinol + Oxygen + 4 H+ <=> 2 Ubiquinone + 2 H2O + 4 H+ (R11325, EC 7.1.1.7). Catalysed by cytochrome bd ubiquinol oxidase subunit I: cydA (ABSDF2070); cytochrome bd ubiquinol oxidase subunit II: cydB (ABSDF2071).
- Links Ubiquinol and Ubiquinone. 2 Ubiquinol + Oxygen + 8 H+ <=> 2 Ubiquinone + 2 H2O + 8 H+ (R11335, EC 7.1.1.3). Catalysed by cytochrome o ubiquinol oxidase subunit II: cyoA (ABSDF1575); cytochrome o ubiquinol oxidase subunit I: cyoB (ABSDF1574).
- meso-2,6-Diaminoheptanedioate <=> UDP-N-acetylmuramoyl-L-alanyl-gamma-D-glutamyl-meso-2,6-diaminopimelate. ATP + UDP-N-acetylmuramoyl-L-alanyl-D-glutamate + meso-2,6-Diaminoheptanedioate <=> ADP + Orthophosphate + UDP-N-acetylmuramoyl-L-alanyl-gamma-D-glutamyl-meso-2,6-diaminopimelate (R02788, EC 6.3.2.13). Catalysed by UDP-N-acetylmuramoyl-L-alanyl-D-glutamate--2,6-diaminopimelate ligase: murE (ABSDF0285).
- UDP-N-acetylmuramoyl-L-alanyl-gamma-D-glutamyl-meso-2,6-diaminopimelate <=> UDP-N-acetylmuramoyl-L-alanyl-D-glutamyl-6-carboxy-L-lysyl-D-alanyl-D-alanine. ATP + UDP-N-acetylmuramoyl-L-alanyl-gamma-D-glutamyl-meso-2,6-diaminopimelate + D-Alanyl-D-alanine <=> ADP + Orthophosphate + UDP-N-acetylmuramoyl-L-alanyl-D-glutamyl-6-carboxy-L-lysyl-D-alanyl-D-alanine (R04617, EC 6.3.2.10). Catalysed by UDP-N-acetylmuramoyl-tripeptide--D-alanyl-D-alanine ligase: murF (ABSDF0286).
- UDP-N-acetylmuramoyl-L-alanyl-D-glutamyl-6-carboxy-L-lysyl-D-alanyl-D-alanine <=> Undecaprenyl-diphospho-N-acetylmuramoyl-L-alanyl-D-glutamyl-meso-2,6-diaminopimeloyl-D-alanyl-D-alanine. UDP-N-acetylmuramoyl-L-alanyl-D-glutamyl-6-carboxy-L-lysyl-D-alanyl-D-alanine + di-trans,poly-cis-Undecaprenyl phosphate <=> UMP + Undecaprenyl-diphospho-N-acetylmuramoyl-L-alanyl-D-glutamyl-meso-2,6-diaminopimeloyl-D-alanyl-D-alanine (R05630, EC 2.7.8.13). Catalysed by phospho-N-acetylmuramoyl-pentapeptide-transferase: mraY (ABSDF0287).
- Undecaprenyl-diphospho-N-acetylmuramoyl-L-alanyl-D-glutamyl-meso-2,6-diaminopimeloyl-D-alanyl-D-alanine <=> Undecaprenyl-diphospho-N-acetylmuramoyl-(N-acetylglucosamine)-L-alanyl-D-glutamyl-meso-2,6-diaminopimeloyl-D-alanyl-D-alanine. Undecaprenyl-diphospho-N-acetylmuramoyl-L-alanyl-D-glutamyl-meso-2,6-diaminopimeloyl-D-alanyl-D-alanine + UDP-N-acetyl-alpha-D-glucosamine <=> Undecaprenyl-diphospho-N-acetylmuramoyl-(N-acetylglucosamine)-L-alanyl-D-glutamyl-meso-2,6-diaminopimeloyl-D-alanyl-D-alanine + UDP (R05032, EC 2.4.1.227). Catalysed by UDP-N-acetylglucosamine--N-acetylmuramyl-(pentapeptide) pyrophosphoryl-undecaprenol N-acetylglucosamine transferase: murG (ABSDF3472).
- UDP-glucose <=> D-Glucose 1-phosphate. UDP-glucose + H2O <=> UMP + D-Glucose 1-phosphate (R00287, EC 3.6.1.9). Catalysed by nucleoside triphosphate diphosphatase: ABSDF2937.
- UDP-glucose <=> alpha,alpha'-Trehalose 6-phosphate. UDP-glucose + alpha-D-Glucose 6-phosphate <=> UDP + alpha,alpha'-Trehalose 6-phosphate (R02737, EC 2.4.1.15). Catalysed by trehalose 6-phosphate synthase: otsA (ABSDF2656).
- alpha,alpha'-Trehalose 6-phosphate <=> alpha,alpha-Trehalose. alpha,alpha'-Trehalose 6-phosphate + H2O <=> alpha,alpha-Trehalose + Orthophosphate (R02778, EC 3.1.3.12). Catalysed by trehalose 6-phosphate phosphatase: otsB (ABSDF2655).
- D-Glucarate <=> 5-Dehydro-4-deoxy-D-glucarate. D-Glucarate <=> 5-Dehydro-4-deoxy-D-glucarate + H2O (R02752, EC 4.2.1.40). Catalysed by glucarate dehydratase: gudD (ABSDF1407).
- 5-Dehydro-4-deoxy-D-glucarate <=> 2,5-Dioxopentanoate. 5-Dehydro-4-deoxy-D-glucarate <=> 2,5-Dioxopentanoate + H2O + CO2 (R02279, EC 4.2.1.41). Catalysed by 5-dehydro-4-deoxyglucarate dehydratase: kdgD (ABSDF1408).
- D-Glucarate <=> 2-Dehydro-3-deoxy-D-glucarate. D-Glucarate <=> 2-Dehydro-3-deoxy-D-glucarate + H2O (R08056, EC 4.2.1.40). Catalysed by glucarate dehydratase: gudD.
- O-Succinyl-L-homoserine <=> L-Homocysteine. O-Succinyl-L-homoserine + Hydrogen sulfide <=> L-Homocysteine + Succinate (R01288, EC 2.5.1.-). Catalysed by O-succinylhomoserine sulfhydrylase: metZ (ABSDF1912).
- Toluate <=> cis-1,2-Dihydroxy-4-methylcyclohexa-3,5-diene-1-carboxylate. Toluate + Oxygen + NADPH + H+ <=> cis-1,2-Dihydroxy-4-methylcyclohexa-3,5-diene-1-carboxylate + NADP+ (R05291, EC 1.14.12.-). Catalysed by benzoate/toluate 1,2-dioxygenase subunit alpha: benA.
- 3-Oxoadipyl-CoA <=> 3-Oxoadipate. Succinyl-CoA + 3-Oxoadipate <=> Succinate + 3-Oxoadipyl-CoA (R02990, EC 2.8.3.6). Catalysed by 3-oxoadipate CoA-transferase, alpha subunit: catI (ABSDF1997), pcaI (ABSDF2024); 3-oxoadipate CoA-transferase, beta subunit: catJ (ABSDF1998), pcaJ (ABSDF2023).
- L-Formylkynurenine <=> Formylanthranilate. L-Formylkynurenine + H2O <=> Formylanthranilate + L-Alanine (R03936, EC 3.7.1.3). Catalysed by kynureninase: ABSDF1703.
- Anthranilate <=> L-Kynurenine. L-Kynurenine + H2O <=> Anthranilate + L-Alanine (R00987, EC 3.7.1.3). Catalysed by kynureninase: ABSDF1703.
- 3-Hydroxyanthranilate <=> Cinnavalininate. 2 3-Hydroxyanthranilate + 4 Oxygen <=> Cinnavalininate + 2 Superoxide + 2 Hydrogen peroxide + 2 H+ (R02670, EC 1.11.1.6). Catalysed by catalase: katB (ABSDF3530), katE (ABSDF_p30025).
- Nicotinate D-ribonucleotide <=> Nicotinate. Nicotinate D-ribonucleotide + Diphosphate + ADP + Orthophosphate <=> Nicotinate + 5-Phospho-alpha-D-ribose 1-diphosphate + ATP + H2O + H+ (R01724, EC 6.3.4.21). Catalysed by nicotinate phosphoribosyltransferase: pncB (ABSDF3528).
- Nicotinate <=> Nicotinamide. Nicotinamide + H2O <=> Nicotinate + Ammonia (R01268, EC 3.5.1.19). Catalysed by nicotinamidase/pyrazinamidase: pncA (ABSDF3605).
- Nicotinate D-ribonucleotide <=> Deamino-NAD+. Deamino-NAD+ + H2O <=> AMP + Nicotinate D-ribonucleotide (R03004, EC 3.6.1.22, 3.6.1.9). Catalysed by NAD+ diphosphatase: ABSDF1357; nucleoside triphosphate diphosphatase: ABSDF2937.
- Nicotinate D-ribonucleotide <=> Nicotinate D-ribonucleoside. Nicotinate D-ribonucleotide + H2O <=> Nicotinate D-ribonucleoside + Orthophosphate (R03346, EC 3.1.3.5). Catalysed by 5'-nucleotidase: conserved hypothetical protein; 5'/3'-nucleotidase: surE.
